Fatty acid elongation in Saccharomyces cerevisiae S288C
Subsystem of Results_151015_negative_control_0.25_iMM904_NADcorrected_1127_FTHFLm_YPD (tlawrence3/Tasmanian-Devil), a genome-scale metabolic model of Saccharomyces cerevisiae S288C. It holds 6 reactions and 4 genes.
The model file names no subsystems; reactions are grouped by the subsystem or pathway that their identifiers have in BiGG, VMH, KEGG or MetaCyc, so a group may be only a fragment of its pathway.

reaction | equation | compartment | EC | gene rule | PMID
Fatty acyl CoA synthase  n C80CoA   lumped reaction | Acetyl_CoA + 9 H + 3 Malonyl_CoA + 6 Nicotinamide adenine dinucleotide phosphate reduced => 3 CO2 + 3 Coenzyme_A + 3 H2O + 6 NADP+ + Octanoyl CoA n C80CoA | cytosol | 2.3.1.86 | ACB1 [YGR037C] and ACC1 [YNR016C] and (FAS1 [YKL182W] and FAS2 [YPL231W]) | -
Fatty acyl CoA synthase  n C100CoA | 3 H + Malonyl_CoA + 2 Nicotinamide adenine dinucleotide phosphate reduced + Octanoyl CoA n C80CoA => CO2 + Coenzyme_A + Decanoyl CoA n C100CoA + H2O + 2 NADP+ | cytosol | 2.3.1.86 | ACB1 [YGR037C] and ACC1 [YNR016C] and (FAS1 [YKL182W] and FAS2 [YPL231W]) | -
Fatty acyl CoA synthase  n C120CoA | Decanoyl CoA n C100CoA + 3 H + Malonyl_CoA + 2 Nicotinamide adenine dinucleotide phosphate reduced => CO2 + Coenzyme_A + Dodecanoyl CoA n C120CoA + H2O + 2 NADP+ | cytosol | 2.3.1.86 | ACB1 [YGR037C] and ACC1 [YNR016C] and (FAS1 [YKL182W] and FAS2 [YPL231W]) | -
Fatty acyl CoA synthase  n C140CoA | Dodecanoyl CoA n C120CoA + 3 H + Malonyl_CoA + 2 Nicotinamide adenine dinucleotide phosphate reduced => CO2 + Coenzyme_A + H2O + 2 NADP+ + Tetradecanoyl CoA n C140CoA | cytosol | 2.3.1.86 | ACB1 [YGR037C] and ACC1 [YNR016C] and (FAS1 [YKL182W] and FAS2 [YPL231W]) | -
Fatty acyl CoA synthase  n C160CoA | 3 H + Malonyl_CoA + 2 Nicotinamide adenine dinucleotide phosphate reduced + Tetradecanoyl CoA n C140CoA => CO2 + Coenzyme_A + H2O + 2 NADP+ + Palmitoyl CoA n C160CoA | cytosol | 2.3.1.86 | ACB1 [YGR037C] and ACC1 [YNR016C] and (FAS1 [YKL182W] and FAS2 [YPL231W]) | -
Fatty acyl CoA synthase  n C180CoA | 3 H + Malonyl_CoA + 2 Nicotinamide adenine dinucleotide phosphate reduced + Palmitoyl CoA n C160CoA => CO2 + Coenzyme_A + H2O + 2 NADP+ + Stearoyl CoA n C180CoA | cytosol | 2.3.1.86 | ACB1 [YGR037C] and ACC1 [YNR016C] and (FAS1 [YKL182W] and FAS2 [YPL231W]) | -